One subsystem of GCF_022693485.1 (pascalaldo/bigg_models_data), a genome-scale metabolic model of an organism or community that the file does not name: 3 reactions and 4 genes.
The model file names no subsystems; reactions are grouped by the subsystem or pathway that their identifiers have in BiGG, VMH, KEGG or MetaCyc, so a group may be only a fragment of its pathway.

reaction | equation | compartment | EC | gene rule | PMID
PHHL2 | Phosphonoacetaldehyde + H2O + H+ + NAD+ => NADH + Phosphonoacetate | cytosol | - | CLOINNGCF_022693485_02275 | -
PHHL | H2O + Phosphonoacetate <=> Acetate + 3 H+ + Phosphate | cytosol | - | - | -
PHNO | H2O + NAD+ + Phosphonate <=> 3 H+ + NADH + Phosphate | cytosol | - | CLOINNGCF_022693485_05000 or CLOINNGCF_022693485_05010 or CLOINNGCF_022693485_05015 | -

Subsystem: Phosphonate and phosphate metabolism